tunicamycin biosynthesis in an organism or community that the file does not name
Subsystem of 370_genome (pavan-kumar-s/community_modelling), a genome-scale metabolic model of an organism or community that the file does not name. It holds 15 reactions and 2 genes.

1. NAD+ phosphohydrolase, EC 3.6.1.9, 3.6.1.19
   H2O + NAD -> 2 H+ + AMP + Nicotinamide ribonucleotide  (cytosol)
   Genes: NODE_1_1019697_1019224 or NODE_2_543409_541964
   KEGG R00103; MetaNetX MNXR101861

2. FAD nucleotidohydrolase, EC 3.6.1.9, 3.6.1.19
   H2O + FAD -> 2 H+ + AMP + FMN  (cytosol)
   Genes: NODE_1_1019697_1019224 or NODE_2_543409_541964
   KEGG R00160; MetaNetX MNXR99209

3. UDP-glucose glucophosphohydrolase, EC 3.6.1.9, 3.6.1.19
   H2O + UDP-glucose -> 2 H+ + UMP + Glucose-1-phosphate  (cytosol)
   Genes: NODE_1_1019697_1019224 or NODE_2_543409_541964
   MetaNetX MNXR105070

4. GTP diphosphohydrolase (diphosphate-forming), EC 3.6.1.9, 3.6.1.19
   H2O + GTP -> 2 H+ + PPi + GMP  (cytosol)
   Genes: NODE_1_1019697_1019224 or NODE_2_543409_541964
   KEGG R00426; MetaNetX MNXR102052

5. 3'-phosphoadenylyl-sulfate sulfohydrolase, EC 3.6.1.9, 3.6.1.19
   H2O + 3-phosphoadenylylsulfate -> 2 H+ + Adenosine 3-5-bisphosphate + Sulfate  (cytosol)
   Genes: NODE_1_1019697_1019224 or NODE_2_543409_541964
   KEGG R00507; MetaNetX MNXR102378

6. Uridine triphosphate pyrophosphohydrolase, EC 3.6.1.9, 3.6.1.19
   H2O + UTP -> 2 H+ + PPi + UMP  (cytosol)
   Genes: NODE_1_1019697_1019224 or NODE_2_543409_541964
   KEGG R00662; MetaNetX MNXR102055

7. Inosine 5'-triphosphate pyrophosphohydrolase, EC 3.6.1.9, 3.6.1.19
   H2O + ITP -> 2 H+ + PPi + IMP  (cytosol)
   Genes: NODE_1_1019697_1019224 or NODE_2_543409_541964
   KEGG R00720; MetaNetX MNXR102056

8. 2'-Deoxyguanosine 5'-triphosphate diphosphohydrolase, EC 3.6.1.9, 3.6.1.19
   H2O + dGTP -> 2 H+ + PPi + dGMP  (cytosol)
   Genes: NODE_1_1019697_1019224 or NODE_2_543409_541964
   KEGG R01855; MetaNetX MNXR102049

9. dUTP nucleotidohydrolase, EC 3.6.1.9, 3.6.1.19
   H2O + dUTP -> 2 H+ + PPi + dUMP  (cytosol)
   Genes: NODE_1_1019697_1019224 or NODE_2_543409_541964
   KEGG R02100; MetaNetX MNXR97822

10. XTP pyrophosphohydrolase, EC 3.6.1.9, 3.6.1.19
   H2O + XTP -> 2 H+ + PPi + XMP  (cytosol)
   Genes: NODE_1_1019697_1019224 or NODE_2_543409_541964
   KEGG R02720; MetaNetX MNXR102051

11. Deamino-NAD+ nucleotidohydrolase, EC 3.6.1.9, 3.6.1.19
   H2O + Deamido-NAD -> 2 H+ + AMP + Nicotinate ribonucleotide  (cytosol)
   Genes: NODE_1_1019697_1019224 or NODE_2_543409_541964
   KEGG R03004; MetaNetX MNXR97624

12. Dephospho-CoA nucleotidohydrolase, EC 3.6.1.9, 3.6.1.19
   H2O + Dephospho-CoA -> 2 H+ + AMP + Phosphopantetheine  (cytosol)
   Genes: NODE_1_1019697_1019224 or NODE_2_543409_541964
   KEGG R03036; MetaNetX MNXR97763

13. 2'-Deoxyinosine-5'-triphosphate pyrophosphohydrolase, EC 3.6.1.9, 3.6.1.19
   H2O + dITP -> 2 H+ + PPi + dIMP  (cytosol)
   Genes: NODE_1_1019697_1019224 or NODE_2_543409_541964
   KEGG R03531; MetaNetX MNXR102050

14. Dinucleotide nucleotidohydrolase, EC 3.6.1.9, 3.6.1.19
   H2O + Dinucleotide -> 2 Mononucleotide  (cytosol)
   Genes: NODE_1_1019697_1019224 or NODE_2_543409_541964
   KEGG R00056; MetaNetX MNXR106363

15. inosine triphosphate pyrophosphatase, EC 3.6.1.9, 3.6.1.19
   H2O + 6-Thioinosine-5'-triphosphate -> H+ + PPi + 6-Thioinosine 5'-monophosphate  (cytosol)
   Genes: NODE_1_1019697_1019224 or NODE_2_543409_541964
   KEGG R08243; MetaNetX MNXR111800

Genes: NODE_1_1019697_1019224, NODE_2_543409_541964